SRR9219860.asm1 (Gibbons-Lab/2021_microbiome_course_data): Aromatic Compounds Degradation, Phenylacetyl CoA Catabolom
Organism: an organism or community that the file does not name
3 reactions and 2 genes.
The model file names no subsystems; reactions are grouped by the subsystem or pathway that their identifiers have in BiGG, VMH, KEGG or MetaCyc, so a group may be only a fragment of its pathway.

- H+ + Phenylpyruvate -> CO2 + Phenylacetaldehyde in the cytosol. Phenylpyruvate decarboxylase (EC 4.1.1.-, 4.1.1.43), encoded by k141_354_2. Rhea 14185, 14186; KEGG R01377; MetaNetX MNXR125761.
- 2 Ferricytochrome c C42H52FeN8O6S2 [cytosol] + Reduced pyrroloquinoline-quinone [periplasm] -> 2 Ferrocytochrome c C42H53FeN8O6S2 [cytosol] + Pyrroloquinoline-quinone [periplasm]. Cytochrome c reductase  pqq dependent, no gene assigned.
- Phenylethyl alcohol + Pyrroloquinoline-quinone + H+ -> Phenylacetaldehyde + Reduced pyrroloquinoline-quinone in the periplasm. PhenylethylalcoholPQQ oxidoreductase, encoded by k141_1825_299.

Genes: k141_1825_299, k141_354_2